Cardiolipin Biosynthesis CL(18:2(9Z,12Z)/16:0/18:0/18:2(9Z,12Z)) (SMP0216871)

Organism: Homo sapiens
Category: Metabolite Pathway / Metabolic

Summary
Cardiolipin (CL) is an important component of the inner mitochondrial membrane where it constitutes about 20% of the total lipid composition. It is essential for the optimal function of numerous enzymes that are involved in mitochondrial energy metabolism (Wikipedia). Cardiolipin biosynthesis occurs mainly in the mitochondria, but there also exists an alternative synthesis route for CDP-diacylglycerol that takes place in the endoplasmic reticulum. This second route may supplement this pathway. All membrane-localized enzymes are coloured dark green in the image. First, dihydroxyacetone phosphate (or glycerone phosphate) from glycolysis is used by the cytosolic enzyme glycerol-3-phosphate dehydrogenase [NAD(+)] to synthesize sn-glycerol 3-phosphate. Second, the mitochondrial outer membrane enzyme glycerol-3-phosphate acyltransferase esterifies an acyl-group to the sn-1 position of sn-glycerol 3-phosphate to form 1-acyl-sn-glycerol 3-phosphate (lysophosphatidic acid or LPA). Third, the enzyme 1-acyl-sn-glycerol-3-phosphate acyltransferase converts LPA into phosphatidic acid (PA or 1,2-diacyl-sn-glycerol 3-phosphate) by esterifying an acyl-group to the sn-2 position of the glycerol backbone. PA is then transferred to the inner mitochondrial membrane to continue cardiolipin synthesis. Fourth, magnesium-dependent phosphatidate cytidylyltransferase catalyzes the conversion of PA into CDP-diacylglycerol. Fifth, CDP-diacylglycerol--glycerol-3-phosphate 3-phosphatidyltransferase synthesizes phosphatidylglycerophosphate (PGP). Sixth, phosphatidylglycerophosphatase and protein-tyrosine phosphatase dephosphorylates PGP to form phosphatidylglycerol (PG). Last, cardiolipin synthase catalyzes the synthesis of cardiolipin by transferring a phosphatidyl group from a second CDP-diacylglycerol to PG. It requires a divalent metal cation cofactor.

References
PMID 16678169, PMID 21173190, PMID 22409430, PMID 18238778, PMID 16460752, PMID 24549054, PMID 7772607, PMID 14702039, PMID 17974005